Purine metabolism - Arthrobacter sp. PGP41
KEGG pathway arth00230
Organism: Arthrobacter sp. PGP41 (Prokaryotes > Bacteria > Actinomycetota > Arthrobacter)
Derived from the reference map by orthology, which does not show that the pathway is active here.
Class: Metabolism > Nucleotide metabolism

[De novo purine biosynthesis, PRPP + glutamine => IMP (module M00048, complete in this genome)]
(1) 5-Phospho-alpha-D-ribose 1-diphosphate + L-Glutamine => 5-Phosphoribosylamine. 5-Phosphoribosylamine + Diphosphate + L-Glutamate <=> L-Glutamine + 5-Phospho-alpha-D-ribose 1-diphosphate + H2O (R01072, EC 2.4.2.14). Catalysed by amidophosphoribosyltransferase: C3B78_17835.
(2) 5-Phosphoribosylamine => 5'-Phosphoribosylglycinamide. ATP + 5-Phosphoribosylamine + Glycine <=> ADP + Orthophosphate + 5'-Phosphoribosylglycinamide (R04144, EC 6.3.4.13). Catalysed by phosphoribosylamine---glycine ligase: C3B78_16650.
(3) 5'-Phosphoribosylglycinamide => 5'-Phosphoribosyl-N-formylglycinamide. 10-Formyltetrahydrofolate + 5'-Phosphoribosylglycinamide <=> Tetrahydrofolate + 5'-Phosphoribosyl-N-formylglycinamide (R04325, EC 2.1.2.2). Catalysed by phosphoribosylglycinamide formyltransferase 1: C3B78_05340.
(4) 5'-Phosphoribosyl-N-formylglycinamide => 2-(Formamido)-N1-(5'-phosphoribosyl)acetamidine. ATP + 5'-Phosphoribosyl-N-formylglycinamide + L-Glutamine + H2O <=> ADP + Orthophosphate + 2-(Formamido)-N1-(5'-phosphoribosyl)acetamidine + L-Glutamate (R04463, EC 6.3.5.3). Catalysed by phosphoribosylformylglycinamidine synthase subunit PurS: C3B78_02650; phosphoribosylformylglycinamidine synthase subunit PurQ / glutaminase: C3B78_02645; phosphoribosylformylglycinamidine synthase subunit PurL: C3B78_02640.
(5) 2-(Formamido)-N1-(5'-phosphoribosyl)acetamidine => Aminoimidazole ribotide. ATP + 2-(Formamido)-N1-(5'-phosphoribosyl)acetamidine <=> ADP + Orthophosphate + Aminoimidazole ribotide (R04208, EC 6.3.3.1). Catalysed by phosphoribosylformylglycinamidine cyclo-ligase: C3B78_17840.
(6) Aminoimidazole ribotide => 5-Carboxyamino-1-(5-phospho-D-ribosyl)imidazole. ATP + Aminoimidazole ribotide + HCO3- <=> ADP + Orthophosphate + 5-Carboxyamino-1-(5-phospho-D-ribosyl)imidazole (R07404, EC 6.3.4.18). Catalysed by 5-(carboxyamino)imidazole ribonucleotide synthase: C3B78_05825.
(7) 5-Carboxyamino-1-(5-phospho-D-ribosyl)imidazole <=> 1-(5-Phospho-D-ribosyl)-5-amino-4-imidazolecarboxylate (R07405, EC 5.4.99.18). Catalysed by 5-(carboxyamino)imidazole ribonucleotide mutase: purE (C3B78_05820).
(8) 1-(5-Phospho-D-ribosyl)-5-amino-4-imidazolecarboxylate <=> 1-(5'-Phosphoribosyl)-5-amino-4-(N-succinocarboxamide)-imidazole. ATP + 1-(5-Phospho-D-ribosyl)-5-amino-4-imidazolecarboxylate + L-Aspartate <=> ADP + Orthophosphate + 1-(5'-Phosphoribosyl)-5-amino-4-(N-succinocarboxamide)-imidazole (R04591, EC 6.3.2.6). Catalysed by phosphoribosylaminoimidazole-succinocarboxamide synthase: C3B78_16645.
(9) 1-(5'-Phosphoribosyl)-5-amino-4-(N-succinocarboxamide)-imidazole <=> 1-(5'-Phosphoribosyl)-5-amino-4-imidazolecarboxamide. 1-(5'-Phosphoribosyl)-5-amino-4-(N-succinocarboxamide)-imidazole <=> Fumarate + 1-(5'-Phosphoribosyl)-5-amino-4-imidazolecarboxamide (R04559, EC 4.3.2.2). Catalysed by adenylosuccinate lyase: C3B78_19040.
(10) 1-(5'-Phosphoribosyl)-5-amino-4-imidazolecarboxamide => 1-(5'-Phosphoribosyl)-5-formamido-4-imidazolecarboxamide. 10-Formyltetrahydrofolate + 1-(5'-Phosphoribosyl)-5-amino-4-imidazolecarboxamide <=> Tetrahydrofolate + 1-(5'-Phosphoribosyl)-5-formamido-4-imidazolecarboxamide (R04560, EC 2.1.2.3). Catalysed by phosphoribosylaminoimidazolecarboxamide formyltransferase / IMP cyclohydrolase: purH (C3B78_05355).
(11) 1-(5'-Phosphoribosyl)-5-formamido-4-imidazolecarboxamide <=> IMP. IMP + H2O <=> 1-(5'-Phosphoribosyl)-5-formamido-4-imidazolecarboxamide (R01127, EC 3.5.4.10). Catalysed by phosphoribosylaminoimidazolecarboxamide formyltransferase / IMP cyclohydrolase: purH.

[Guanine ribonucleotide biosynthesis, IMP => GDP,GTP (module M00050, complete in this genome)]
(1) IMP => Xanthosine 5'-phosphate. IMP + NAD+ + H2O <=> Xanthosine 5'-phosphate + NADH + H+ (R01130, EC 1.1.1.205). Catalysed by IMP dehydrogenase: C3B78_13785, C3B78_13795.
(2) Xanthosine 5'-phosphate => GMP. ATP + Xanthosine 5'-phosphate + Ammonia <=> AMP + Diphosphate + GMP (R01230, EC 6.3.5.2). Catalysed by GMP synthase (glutamine-hydrolysing): C3B78_06105, guaA (C3B78_13760). Alternatively: ATP + Xanthosine 5'-phosphate + L-Glutamine + H2O <=> AMP + Diphosphate + GMP + L-Glutamate (R01231, EC 6.3.5.2). Catalysed by GMP synthase (glutamine-hydrolysing): C3B78_06105, guaA.
(3) GMP <=> GDP. ATP + GMP <=> ADP + GDP (R00332, EC 2.7.4.8). Catalysed by guanylate kinase: C3B78_10640.
(4) GDP <=> GTP. ATP + GDP <=> ADP + GTP (R00330, EC 2.7.4.6). Catalysed by nucleoside-diphosphate kinase: C3B78_11610.

[Adenine ribonucleotide biosynthesis, IMP => ADP,ATP (module M00049, complete in this genome)]
(1) IMP => N6-(1,2-Dicarboxyethyl)-AMP. GTP + IMP + L-Aspartate <=> GDP + Orthophosphate + N6-(1,2-Dicarboxyethyl)-AMP (R01135, EC 6.3.4.4). Catalysed by adenylosuccinate synthase: C3B78_02585.
(2) N6-(1,2-Dicarboxyethyl)-AMP => AMP. N6-(1,2-Dicarboxyethyl)-AMP <=> Fumarate + AMP (R01083, EC 4.3.2.2). Catalysed by adenylosuccinate lyase: C3B78_19040.
(3) AMP <=> ADP. ATP + AMP <=> 2 ADP (R00127, EC 2.7.4.3). Catalysed by adenylate kinase: C3B78_14155, C3B78_16835.
(4) ADP <=> ATP. ATP + NDP <=> ADP + Nucleoside triphosphate (R00331, EC 2.7.4.6). Catalysed by nucleoside-diphosphate kinase: C3B78_11610.

[Deoxyribonucleotide biosynthesis, ADP/GDP/CDP/UDP => dATP/dGTP/dCTP/dUTP (module M00053, complete in this genome)]
(1) ADP => dADP. dADP + Thioredoxin disulfide + H2O <=> Thioredoxin + ADP (R02017, EC 1.17.4.1). Catalysed by ribonucleoside-diphosphate reductase alpha chain: C3B78_11420; ribonucleoside-diphosphate reductase beta chain: nrdF (C3B78_11415).
(2) dADP <=> dATP. ATP + dADP <=> ADP + dATP (R01137, EC 2.7.4.6). Catalysed by nucleoside-diphosphate kinase: C3B78_11610.
(3) New starting compound: GDP => dGDP. dGDP + Thioredoxin disulfide + H2O <=> GDP + Thioredoxin (R02019, EC 1.17.4.1). Catalysed by ribonucleoside-diphosphate reductase alpha chain: C3B78_11420; ribonucleoside-diphosphate reductase beta chain: nrdF.
(4) dGDP <=> dGTP. ATP + dGDP <=> ADP + dGTP (R01857, EC 2.7.4.6). Catalysed by nucleoside-diphosphate kinase: C3B78_11610.
(5) New starting compound: CDP => dCDP. dCDP + Thioredoxin disulfide + H2O <=> Thioredoxin + CDP (R02024, EC 1.17.4.1). Catalysed by ribonucleoside-diphosphate reductase alpha chain: C3B78_11420; ribonucleoside-diphosphate reductase beta chain: nrdF.
(6) dCDP => dCTP. ATP + dCDP <=> ADP + dCTP (R02326, EC 2.7.4.6). Catalysed by nucleoside-diphosphate kinase: C3B78_11610.
(7) New starting compound: UDP => dUDP. dUDP + Thioredoxin disulfide + H2O <=> Thioredoxin + UDP (R02018, EC 1.17.4.1). Catalysed by ribonucleoside-diphosphate reductase alpha chain: C3B78_11420; ribonucleoside-diphosphate reductase beta chain: nrdF.
(8) dUDP => dUTP. ATP + dUDP <=> ADP + dUTP (R02331, EC 2.7.4.6). Catalysed by nucleoside-diphosphate kinase: C3B78_11610.

[Purine degradation, xanthine => urea (module M00546, partly present)]
(1) Xanthine => Urate. Reaction R02103 or R02107. No gene is listed for this step.
(2) Urate => 5-Hydroxyisourate. Urate + Oxygen + H2O <=> 5-Hydroxyisourate + Hydrogen peroxide (R02106, EC 1.7.3.3). Catalysed by urate oxidase: pucL (C3B78_16720).
(3) 5-Hydroxyisourate => 5-Hydroxy-2-oxo-4-ureido-2,5-dihydro-1H-imidazole-5-carboxylate. 5-Hydroxyisourate + H2O <=> 5-Hydroxy-2-oxo-4-ureido-2,5-dihydro-1H-imidazole-5-carboxylate (R06601, EC 3.5.2.17). Catalysed by 5-hydroxyisourate hydrolase: uraH (C3B78_17825).
(4) 5-Hydroxy-2-oxo-4-ureido-2,5-dihydro-1H-imidazole-5-carboxylate => (S)-Allantoin. 5-Hydroxy-2-oxo-4-ureido-2,5-dihydro-1H-imidazole-5-carboxylate <=> (S)-Allantoin + CO2 (R06604, EC 4.1.1.97). Catalysed by 2-oxo-4-hydroxy-4-carboxy-5-ureidoimidazoline decarboxylase: uraD (C3B78_17820).
(5) (S)-Allantoin <=> Allantoate. (S)-Allantoin + H2O <=> Allantoate (R02425, EC 3.5.2.5). Catalysed by allantoinase: allB (C3B78_17785).
(6) Allantoate <=> Urea. Reaction R02422. No gene is listed for this step.

[Adenine ribonucleotide degradation, AMP => Urate (module M00958, partly present)]
(1) AMP => IMP. Reaction R00181. No gene is listed for this step.
(2) IMP => Inosine. IMP + H2O <=> Inosine + Orthophosphate (R01126, EC 3.1.3.5). Catalysed by 5'-nucleotidase: C3B78_02555.
(3) From the substrate of step 1: AMP => Adenosine. AMP + H2O <=> Adenosine + Orthophosphate (R00183, EC 3.1.3.5). Catalysed by 5'-nucleotidase: C3B78_02555.
(4) Adenosine => Inosine. Adenosine + H2O <=> Inosine + Ammonia (R01560, EC 3.5.4.4). Catalysed by adenosine deaminase: C3B78_05615; purine-nucleoside/S-methyl-5'-thioadenosine phosphorylase / adenosine deaminase: C3B78_07495.
(5) Inosine <=> Hypoxanthine. Inosine + Orthophosphate <=> Hypoxanthine + alpha-D-Ribose 1-phosphate (R01863, EC 2.4.2.1). Catalysed by purine-nucleoside phosphorylase: C3B78_06070; purine-nucleoside/S-methyl-5'-thioadenosine phosphorylase / adenosine deaminase: C3B78_07495.
(6) Hypoxanthine => Xanthine. Reaction R01768 or R01769. No gene is listed for this step.
(7) Xanthine => Urate. Reaction R02103 or R02107. No gene is listed for this step.

[Guanine ribonucleotide degradation, GMP => Urate (module M00959, partly present)]
(1) GMP => Guanosine. GMP + H2O <=> Guanosine + Orthophosphate (R01227, EC 3.1.3.5). Catalysed by 5'-nucleotidase: C3B78_02555.
(2) Guanosine <=> Guanine. Guanosine + Orthophosphate <=> Guanine + alpha-D-Ribose 1-phosphate (R02147, EC 2.4.2.1). Catalysed by purine-nucleoside phosphorylase: C3B78_06070; purine-nucleoside/S-methyl-5'-thioadenosine phosphorylase / adenosine deaminase: C3B78_07495.
(3) Guanine => Xanthine. Guanine + H2O <=> Xanthine + Ammonia (R01676, EC 3.5.4.3). Catalysed by guanine deaminase: C3B78_06760, C3B78_16710.
(4) Xanthine => Urate. Reaction R02103 or R02107. No gene is listed for this step.

[Further reactions]
  D-Ribose 5-phosphate => 5-Phospho-alpha-D-ribose 1-diphosphate. ATP + D-Ribose 5-phosphate <=> AMP + 5-Phospho-alpha-D-ribose 1-diphosphate (R01049, EC 2.7.6.1). Catalysed by ribose-phosphate pyrophosphokinase: C3B78_05970.
  Adenine => Hypoxanthine. Adenine + H2O <=> Hypoxanthine + Ammonia (R01244, EC 3.5.4.2). Catalysed by adenine deaminase: C3B78_04245.
  Hypoxanthine => IMP. IMP + Diphosphate <=> Hypoxanthine + 5-Phospho-alpha-D-ribose 1-diphosphate (R01132, EC 2.4.2.8). Catalysed by hypoxanthine phosphoribosyltransferase: hpt (C3B78_01170).
  Adenine <=> Deoxyadenosine. Deoxyadenosine + Orthophosphate <=> Adenine + 2-Deoxy-D-ribose 1-phosphate (R02557, EC 2.4.2.1). Catalysed by purine-nucleoside phosphorylase: C3B78_06070.
  dAMP <=> dADP. ATP + dAMP <=> ADP + dADP (R01547, EC 2.7.4.3). Catalysed by adenylate kinase: C3B78_14155, C3B78_16835.
  dAMP <=> Deoxyadenosine. dAMP + H2O <=> Deoxyadenosine + Orthophosphate (R02088, EC 3.1.3.5). Catalysed by 5'-nucleotidase: C3B78_02555.
  Deoxyadenosine => Deoxyinosine. Deoxyadenosine + H2O <=> Deoxyinosine + Ammonia (R02556, EC 3.5.4.4). Catalysed by adenosine deaminase: C3B78_05615.
  Deoxyinosine <=> Hypoxanthine. Deoxyinosine + Orthophosphate <=> Hypoxanthine + 2-Deoxy-D-ribose 1-phosphate (R02748, EC 2.4.2.1). Catalysed by purine-nucleoside phosphorylase: C3B78_06070.
  Inosine => Hypoxanthine. Inosine + H2O <=> Hypoxanthine + D-Ribose (R01770, EC 3.2.2.1). Catalysed by purine nucleosidase: C3B78_07825.
  Adenosine => Adenine. Adenosine + H2O <=> Adenine + D-Ribose (R01245, EC 3.2.2.1). Catalysed by purine nucleosidase: C3B78_07825.
  Adenosine <=> Adenine. Adenosine + Orthophosphate <=> Adenine + alpha-D-Ribose 1-phosphate (R01561, EC 2.4.2.1). Catalysed by purine-nucleoside phosphorylase: C3B78_06070; purine-nucleoside/S-methyl-5'-thioadenosine phosphorylase / adenosine deaminase: C3B78_07495.
  Xanthine => Xanthosine 5'-phosphate. Xanthosine 5'-phosphate + Diphosphate <=> Xanthine + 5-Phospho-alpha-D-ribose 1-diphosphate (R02142, EC 2.4.2.8). Catalysed by hypoxanthine phosphoribosyltransferase: hpt.
  Xanthosine 5'-phosphate => Xanthosine. Xanthosine 5'-phosphate + H2O <=> Xanthosine + Orthophosphate (R02719, EC 3.1.3.5). Catalysed by 5'-nucleotidase: C3B78_02555.
  Xanthosine => Xanthine. Xanthosine + H2O <=> Xanthine + D-Ribose (R02143, EC 3.2.2.1). Catalysed by purine nucleosidase: C3B78_07825.
  Xanthosine <=> Xanthine. Xanthosine + Orthophosphate <=> Xanthine + alpha-D-Ribose 1-phosphate (R02297, EC 2.4.2.1). Catalysed by purine-nucleoside phosphorylase: C3B78_06070.
  (S)-Ureidoglycine => (S)-Ureidoglycolate. (S)-Ureidoglycine + H2O <=> (S)-Ureidoglycolate + Ammonia (R05554, EC 3.5.3.26). Catalysed by (S)-ureidoglycine aminohydrolase: C3B78_16750.
  Urea => HCO3- + Ammonia. Urea + 2 H2O <=> HCO3- + 2 Ammonia (R13420, EC 3.5.1.5). Catalysed by urease subunit alpha: ureC (C3B78_01600); urease subunit beta: C3B78_01595; urease subunit gamma: C3B78_01590.
  ADP => P1,P4-Bis(5'-adenosyl)tetraphosphate. ADP + ATP <=> Orthophosphate + P1,P4-Bis(5'-adenosyl)tetraphosphate (R00126, EC 2.7.7.53). Catalysed by ATP adenylyltransferase: C3B78_10915.
  ATP => 3',5'-Cyclic AMP. ATP <=> 3',5'-Cyclic AMP + Diphosphate (R00089, EC 4.6.1.1). Catalysed by adenylate cyclase: C3B78_06175.
  3',5'-Cyclic AMP => AMP. 3',5'-Cyclic AMP + H2O <=> AMP (R00191, EC 3.1.4.53). Catalysed by 3',5'-cyclic-AMP phosphodiesterase: C3B78_02755, C3B78_08990.
  Guanosine => Guanine. Guanosine + H2O <=> Guanine + D-Ribose (R01677, EC 3.2.2.1). Catalysed by purine nucleosidase: C3B78_07825.
  Guanine => GMP. GMP + Diphosphate <=> Guanine + 5-Phospho-alpha-D-ribose 1-diphosphate (R01229, EC 2.4.2.8). Catalysed by hypoxanthine phosphoribosyltransferase: hpt.
  dGTP => dGMP. dGTP + H2O <=> dGMP + Diphosphate (R01855, EC 3.6.1.-). Catalysed by XTP/dITP diphosphohydrolase: rdgB (C3B78_12430).
  dGMP <=> Deoxyguanosine. dGMP + H2O <=> Deoxyguanosine + Orthophosphate (R01968, EC 3.1.3.5). Catalysed by 5'-nucleotidase: C3B78_02555.
  dGMP <=> dGDP. ATP + dGMP <=> ADP + dGDP (R02090, EC 2.7.4.8). Catalysed by guanylate kinase: C3B78_10640.
  N6-Succino-2-amino-2'-deoxyadenylate => dZMP. N6-Succino-2-amino-2'-deoxyadenylate <=> dZMP + Fumarate (R12851, EC 4.3.2.2). Catalysed by adenylosuccinate lyase: C3B78_19040.
  dZMP => dZDP. dZMP + ATP <=> dZDP + ADP (R12852, EC 2.7.4.8). Catalysed by guanylate kinase: C3B78_10640.
  dZDP => dZTP. dZDP + ATP <=> dZTP + ADP (R12853, EC 2.7.4.6). Catalysed by nucleoside-diphosphate kinase: C3B78_11610.
  Deoxyguanosine <=> Guanine. Deoxyguanosine + Orthophosphate <=> Guanine + 2-Deoxy-D-ribose 1-phosphate (R01969, EC 2.4.2.1). Catalysed by purine-nucleoside phosphorylase: C3B78_06070.
  dGTP => Deoxyguanosine. dGTP + H2O <=> Deoxyguanosine + Triphosphate (R01856, EC 3.1.5.1). Catalysed by dGTPase: C3B78_06430.
  GTP => Guanosine 3'-diphosphate 5'-triphosphate. ATP + GTP <=> AMP + Guanosine 3'-diphosphate 5'-triphosphate (R00429, EC 2.7.6.5). Catalysed by GTP diphosphokinase / guanosine-3',5'-bis(diphosphate) 3'-diphosphatase: C3B78_10840.
  Guanosine 3'-diphosphate 5'-triphosphate <=> Guanosine 3',5'-bis(diphosphate). Guanosine 3'-diphosphate 5'-triphosphate + H2O <=> Guanosine 3',5'-bis(diphosphate) + Orthophosphate (R03409, EC 3.6.1.11, 3.6.1.40). Catalysed by exopolyphosphatase / guanosine-5'-triphosphate,3'-diphosphate pyrophosphatase: C3B78_05640, C3B78_16435.
  Guanosine 3',5'-bis(diphosphate) <=> GDP. Guanosine 3',5'-bis(diphosphate) + H2O <=> GDP + Diphosphate (R00336, EC 3.1.7.2). Catalysed by GTP diphosphokinase / guanosine-3',5'-bis(diphosphate) 3'-diphosphatase: C3B78_10840.
  GTP => 3',5'-Cyclic GMP. GTP <=> 3',5'-Cyclic GMP + Diphosphate (R00434, EC 4.6.1.1). Catalysed by adenylate cyclase: C3B78_06175.
  IDP <=> ITP. ATP + IDP <=> ADP + ITP (R00722, EC 2.7.4.6). Catalysed by nucleoside-diphosphate kinase: C3B78_11610.
  ITP => IMP. ITP + H2O <=> IMP + Diphosphate (R00720, EC 3.6.1.66). Catalysed by XTP/dITP diphosphohydrolase: rdgB.
  ADP-ribose => D-Ribose 5-phosphate. ADP-ribose + H2O <=> AMP + D-Ribose 5-phosphate (R01054, EC 3.6.1.13, 3.6.1.53). Catalysed by manganese-dependent ADP-ribose/CDP-alcohol diphosphatase: C3B78_11265.
  alpha-D-Ribose 1-phosphate <=> D-Ribose 5-phosphate (R01057, EC 5.4.2.2). Catalysed by phosphoglucomutase: C3B78_01025.
  XTP => Xanthosine 5'-phosphate. XTP + H2O <=> Xanthosine 5'-phosphate + Diphosphate (R02720, EC 3.6.1.66). Catalysed by XTP/dITP diphosphohydrolase: rdgB.
  dIDP <=> dITP. ATP + dIDP <=> ADP + dITP (R03530, EC 2.7.4.6). Catalysed by nucleoside-diphosphate kinase: C3B78_11610.
  dITP => 2'-Deoxyinosine 5'-phosphate. dITP + H2O <=> 2'-Deoxyinosine 5'-phosphate + Diphosphate (R03531, EC 3.6.1.66). Catalysed by XTP/dITP diphosphohydrolase: rdgB.
  Sulfate => Adenylyl sulfate. ATP + Sulfate <=> Diphosphate + Adenylyl sulfate (R00529, EC 2.7.7.4). Catalysed by sulfate adenylyltransferase subunit 1: C3B78_14860; sulfate adenylyltransferase subunit 2: C3B78_14865.
  Adenylyl sulfate => P1,P4-Bis(5'-adenosyl)tetraphosphate. Adenylyl sulfate + ATP <=> Sulfate + P1,P4-Bis(5'-adenosyl)tetraphosphate (R01618, EC 2.7.7.53). Catalysed by ATP adenylyltransferase: C3B78_10915.

[Modules complete in this genome]
  De novo purine biosynthesis, PRPP + glutamine => IMP (M00048)
  Adenine ribonucleotide biosynthesis, IMP => ADP,ATP (M00049)
  Guanine ribonucleotide biosynthesis, IMP => GDP,GTP (M00050)
  Deoxyribonucleotide biosynthesis, ADP/GDP/CDP/UDP => dATP/dGTP/dCTP/dUTP (M00053)
  PRPP biosynthesis, ribose-5P => PRPP (M00005)
